One subsystem of 105219.63 (emmamglass/ProbioticsAndWomensHealth), a genome-scale metabolic model of Ralstonia mannitolilytica: 13 reactions and 15 genes.
The model file names no subsystems; reactions are grouped by the subsystem or pathway that their identifiers have in BiGG, VMH, KEGG or MetaCyc, so a group may be only a fragment of its pathway.
Identifiers like rmn:TK49_11680 are KEGG genes, often of other species, which seem to stand in for this genome's matching genes.

1. 4-fluorobenzoate,NADH:oxygen oxidoreductase (1,2-hydroxylating), EC 1.14.12.10
   4-Fluorobenzoate + NADH + O2 + H+ <-> 4-Fluorocyclohexadiene-cis,cis-1,2-diol-1-carboxylate + NAD  (cytosol)
   Genes: rmn:TK49_11680 or hoh:Hoch_5279 or rmn:TK49_11670 or rmn:TK49_11675

2. 4-Fluorocyclohexadiene-Cis,Cis-1,2-Diol-1-Carboxylate:Nad+Oxidoreductase (Decarboxylating), EC 1.3.1.25
   NAD + 4-Fluorocyclohexadiene-cis,cis-1,2-diol-1-carboxylate <-> NADH + CO2 + 4-Fluorocatechol  (cytosol)
   Genes: rmn:TK49_11665

3. 4-fluorocatechol:oxygen 1,2-oxidoreductase, EC 1.13.11.1
   4-Fluorocatechol + O2 <-> 3-Fluoro-cis,cis-muconate + 2 H+  (cytosol)
   Genes: rmn:TK49_11685

4. 5-Fluorocyclohexadiene-Cis,Cis-1,2-Diol-1-Carboxylate:Nad+Oxidoreductase (Decarboxylating), EC 1.3.1.25
   NAD + 5-Fluorocyclohexadiene-cis,cis-1,2-diol-1-carboxylate <-> NADH + CO2 + 4-Fluorocatechol  (cytosol)
   Genes: rmn:TK49_11665

5. 2-fluorobenzoate,NADH:oxygen oxidoreductase (1,2-hydroxylating), EC 1.14.12.10
   2-Fluorobenzoate + NADH + O2 + H+ <-> 2-Fluorocyclohexadiene-cis,cis-1,2-diol-1-carboxylate + NAD  (cytosol)
   Genes: rmn:TK49_11680 or hoh:Hoch_5279 or rmn:TK49_11670 or rmn:TK49_11675

6. 3-fluorobenzoate,NADH:oxygen oxidoreductase (1,2-hydroxylating), EC 1.14.12.10
   3-Fluorobenzoate + NADH + O2 + H+ <-> 3-Fluorocyclohexadiene-cis,cis-1,2-diol-1-carboxylate + NAD  (cytosol)
   Genes: rmn:TK49_11680 or hoh:Hoch_5279 or rmn:TK49_11670 or rmn:TK49_11675

7. 3-Fluorocyclohexadiene-Cis,Cis-1,2-Diol-1-Carboxylate:Nad+Oxidoreductase (Decarboxylating), EC 1.3.1.25
   NAD + 3-Fluorocyclohexadiene-cis,cis-1,2-diol-1-carboxylate <-> 3-Fluorocatechol + NADH + CO2  (cytosol)
   Genes: rmn:TK49_11665

8. 3-fluorocatechol:oxygen 1,2-oxidoreductase, EC 1.13.11.1
   3-Fluorocatechol + O2 <-> 2-Fluoro-cis,cis-muconate + 2 H+  (cytosol)
   Genes: rmn:TK49_11685

9. 2-fluorobenzoate,NADH:oxygen oxidoreductase (1,2-hydroxylating), EC 1.14.12.10
   NADH + O2 + H+ + 2-Fluorobenzoate <-> 6-Fluorocyclohexadiene-cis,cis-1,2-diol-1-carboxylate + NAD  (cytosol)
   Genes: rmn:TK49_11680 or hoh:Hoch_5279 or rmn:TK49_11670 or rmn:TK49_11675

10. 3-fluorobenzoate,NADH:oxygen oxidoreductase (1,2-hydroxylating), EC 1.14.12.10
   NADH + O2 + H+ + 3-Fluorobenzoate <-> 5-Fluorocyclohexadiene-cis,cis-1,2-diol-1-carboxylate + NAD  (cytosol)
   Genes: rmn:TK49_11680 or hoh:Hoch_5279 or rmn:TK49_11670 or rmn:TK49_11675

11. 5-fluoromuconolactone lactonohydrolase, EC 3.1.1.45
   5-Fluoromuconolactone + H2O <-> F- + 2 H+ + Maleylacetate  (cytosol)
   Genes: aba:Acid345_2787 or rmn:TK49_14595 or rmn:TK49_21000 or llu:AKJ09_01258 or xba:C7S18_18470 or mets:DK389_03810 or mtai:Mtai_v1c03880 or let:O77CONTIG1_01512

12. 4-fluoromuconolactone lactonohydrolase, EC 3.1.1.45
   4-Fluoromuconolactone + H2O <-> 2 H+ + F- + Maleylacetate  (cytosol)
   Genes: aba:Acid345_2787 or rmn:TK49_14595 or rmn:TK49_21000 or llu:AKJ09_01258 or xba:C7S18_18470 or mets:DK389_03810 or mtai:Mtai_v1c03880 or let:O77CONTIG1_01512

13. 4-fluoromuconolactone lyase (decyclizing), EC 5.5.1.1
   4-Fluoromuconolactone -> 3-Fluoro-cis,cis-muconate + H+  (cytosol)
   Genes: rmn:TK49_11695

Genes: rmn:TK49_11680, hoh:Hoch_5279, rmn:TK49_11670, rmn:TK49_11675, aba:Acid345_2787, rmn:TK49_14595, rmn:TK49_21000, llu:AKJ09_01258, xba:C7S18_18470, mets:DK389_03810, mtai:Mtai_v1c03880, let:O77CONTIG1_01512, rmn:TK49_11695, rmn:TK49_11685, rmn:TK49_11665

Subsystem: Fluorobenzoate degradation